# Mismatch repair - Helicobacter pylori UM032
KEGG pathway hpyr03430
Organism: Helicobacter pylori UM032 (Prokaryotes > Bacteria > Campylobacterota > Helicobacter)
Genes are placed on KEGG's reference pathway by orthology. The organism may not use every step.
Class: Genetic Information Processing > Replication and repair

DNA mismatch repair (MMR) is a highly conserved biological pathway that plays a key role in maintaining genomic stability. MMR corrects DNA mismatches generated during DNA replication, thereby preventing mutations from becoming permanent in dividing cells. MMR also suppresses homologous recombination and was recently shown to play a role in DNA damage signaling. Defects in MMR are associated with genome-wide instability, predisposition to certain types of cancer including HNPCC, resistance to certain chemotherapeutic agents, and abnormalities in meiosis and sterility in mammalian systems. The Escherichia coli MMR pathway has been extensively studied and is well characterized. In E. coli, the mismatch-activated MutS-MutL-ATP complex licenses MutH to incise the nearest unmethylated GATC sequence. UvrD and an exonuclease generate a gap. This gap is filled by pol III and DNA ligase. The GATC sites are then methylated by Dam. Several human MMR proteins have been identified based on their homology to E. coli MMR proteins. These include human homologs of MutS and MutL. Although E. coli MutS and MutL proteins are homodimers, human MutS and MutL homologs are heterodimers. The role of hemimethylated dGATC sites as a signal for strand discrimination is not conserved from E. coli to human. Human MMR is presumed to be nick-directed in vivo, and is thought to discriminate daughter and template strands using a strand-specific nick.

## Genes
* K747_13155: DNA mismatch repair protein MutS [K07456]
* K747_03795: DNA helicase II [K03657; EC 5.6.2.4]
* K747_06365: ATP-dependent DNA helicase [K03657; EC 5.6.2.4]
* K747_09980: exodeoxyribonuclease VII large subunit [K03601; EC 3.1.11.6]
* K747_11955: exodeoxyribonuclease VII small subunit [K03602; EC 3.1.11.6]
* K747_10405: single-stranded DNA exonuclease [K07462; EC 3.1.-.-]
* K747_04800: single-stranded DNA-binding protein [K03111]
* K747_03890: DNA polymerase III subunit alpha [K02337; EC 2.7.7.7]
* K747_06560: DNA polymerase III subunit beta [K02338; EC 2.7.7.7]
* K747_07785: DNA polymerase III subunits gamma and tau [K02343; EC 2.7.7.7]
* K747_04785: DNA polymerase III subunit delta [K02340; EC 2.7.7.7]
* K747_04870: DNA polymerase III subunit delta' [K02341; EC 2.7.7.7]
* K747_03395: DNA polymerase III subunit epsilon [K02342; EC 2.7.7.7]
* K747_13150: NAD-dependent DNA ligase LigA [K01972; EC 6.5.1.2]
* K747_10995: restriction endonuclease [K06223; EC 2.1.1.72]
* K747_12650: DNA adenine methylase [K06223; EC 2.1.1.72]
